Biosynthesis of amino acids - Microbacterium aurum
KEGG pathway maur01230
Organism: Microbacterium aurum (Prokaryotes > Bacteria > Actinomycetota > Microbacterium)
Derived from the reference map by orthology, which does not show that the pathway is active here.
Class: Pathway map

[Valine/isoleucine biosynthesis, pyruvate => valine / 2-oxobutanoate => isoleucine (module M00019, complete in this genome)]
(1) Pyruvate => (S)-2-Acetolactate. (S)-2-Acetolactate + CO2 <=> 2 Pyruvate (R00226, EC 2.2.1.6). Catalysed by acetolactate synthase I/II/III large subunit: BOH66_08145, BOH66_13290, BOH66_14820; acetolactate synthase I/III small subunit: BOH66_08150.
(2) (S)-2-Acetolactate <=> 3-Hydroxy-3-methyl-2-oxobutanoic acid (R05071, EC 1.1.1.86). Catalysed by ketol-acid reductoisomerase: BOH66_08155.
(3) 3-Hydroxy-3-methyl-2-oxobutanoic acid => (R)-2,3-Dihydroxy-3-methylbutanoate. (R)-2,3-Dihydroxy-3-methylbutanoate + NADP+ <=> 3-Hydroxy-3-methyl-2-oxobutanoic acid + NADPH + H+ (R04440, EC 1.1.1.86). Catalysed by ketol-acid reductoisomerase: BOH66_08155.
* Alternative to steps 2-3: (S)-2-Acetolactate => (R)-2,3-Dihydroxy-3-methylbutanoate. (R)-2,3-Dihydroxy-3-methylbutanoate + NADP+ <=> (S)-2-Acetolactate + NADPH + H+ (R04439, EC 1.1.1.86). Catalysed by ketol-acid reductoisomerase: BOH66_08155.
(4) (R)-2,3-Dihydroxy-3-methylbutanoate => 3-Methyl-2-oxobutanoic acid. (R)-2,3-Dihydroxy-3-methylbutanoate <=> 3-Methyl-2-oxobutanoic acid + H2O (R04441, EC 4.2.1.9). Catalysed by dihydroxy-acid dehydratase: BOH66_08140.
(5) 3-Methyl-2-oxobutanoic acid <=> L-Valine. L-Valine + 2-Oxoglutarate <=> 3-Methyl-2-oxobutanoic acid + L-Glutamate (R01214, EC 2.6.1.42). Catalysed by branched-chain amino acid aminotransferase: BOH66_08190.
(6) New starting compound: 2-Oxobutanoate => (S)-2-Aceto-2-hydroxybutanoate. Pyruvate + 2-Oxobutanoate <=> (S)-2-Aceto-2-hydroxybutanoate + CO2 (R08648, EC 2.2.1.6). Catalysed by acetolactate synthase I/II/III large subunit: BOH66_08145, BOH66_13290, BOH66_14820; acetolactate synthase I/III small subunit: BOH66_08150.
(7) (S)-2-Aceto-2-hydroxybutanoate <=> (R)-3-Hydroxy-3-methyl-2-oxopentanoate (R05069, EC 1.1.1.86). Catalysed by ketol-acid reductoisomerase: BOH66_08155.
(8) (R)-3-Hydroxy-3-methyl-2-oxopentanoate => (R)-2,3-Dihydroxy-3-methylpentanoate. (R)-2,3-Dihydroxy-3-methylpentanoate + NADP+ <=> (R)-3-Hydroxy-3-methyl-2-oxopentanoate + NADPH + H+ (R05068, EC 1.1.1.86). Catalysed by ketol-acid reductoisomerase: BOH66_08155.
(9) (R)-2,3-Dihydroxy-3-methylpentanoate => (S)-3-Methyl-2-oxopentanoic acid. (R)-2,3-Dihydroxy-3-methylpentanoate <=> (S)-3-Methyl-2-oxopentanoic acid + H2O (R05070, EC 4.2.1.9). Catalysed by dihydroxy-acid dehydratase: BOH66_08140.
(10) (S)-3-Methyl-2-oxopentanoic acid <=> L-Isoleucine. L-Isoleucine + 2-Oxoglutarate <=> (S)-3-Methyl-2-oxopentanoic acid + L-Glutamate (R02199, EC 2.6.1.42). Catalysed by branched-chain amino acid aminotransferase: BOH66_08190.

[Lysine biosynthesis, succinyl-DAP pathway, aspartate => lysine (module M00016, complete in this genome)]
(1) L-Aspartate => 4-Phospho-L-aspartate. ATP + L-Aspartate <=> ADP + 4-Phospho-L-aspartate (R00480, EC 2.7.2.4). Catalysed by aspartate kinase: BOH66_05045.
(2) 4-Phospho-L-aspartate => L-Aspartate 4-semialdehyde. L-Aspartate 4-semialdehyde + Orthophosphate + NADP+ <=> 4-Phospho-L-aspartate + NADPH + H+ (R02291, EC 1.2.1.11). Catalysed by aspartate-semialdehyde dehydrogenase: BOH66_05050.
(3) L-Aspartate 4-semialdehyde => (2S,4S)-4-Hydroxy-2,3,4,5-tetrahydrodipicolinate. L-Aspartate 4-semialdehyde + Pyruvate <=> (2S,4S)-4-Hydroxy-2,3,4,5-tetrahydrodipicolinate + H2O (R10147, EC 4.3.3.7). Catalysed by 4-hydroxy-tetrahydrodipicolinate synthase: BOH66_11810.
(4) (2S,4S)-4-Hydroxy-2,3,4,5-tetrahydrodipicolinate => 2,3,4,5-Tetrahydrodipicolinate. 2,3,4,5-Tetrahydrodipicolinate + NAD+ + H2O <=> (2S,4S)-4-Hydroxy-2,3,4,5-tetrahydrodipicolinate + NADH + H+ (R04198, EC 1.17.1.8). Catalysed by 4-hydroxy-tetrahydrodipicolinate reductase: BOH66_11855. Alternatively: 2,3,4,5-Tetrahydrodipicolinate + NADP+ + H2O <=> (2S,4S)-4-Hydroxy-2,3,4,5-tetrahydrodipicolinate + NADPH + H+ (R04199, EC 1.17.1.8). Catalysed by 4-hydroxy-tetrahydrodipicolinate reductase: BOH66_11855.
(5) 2,3,4,5-Tetrahydrodipicolinate => N-Succinyl-2-L-amino-6-oxoheptanedioate. Succinyl-CoA + 2,3,4,5-Tetrahydrodipicolinate + H2O <=> CoA + N-Succinyl-2-L-amino-6-oxoheptanedioate (R04365, EC 2.3.1.117). Catalysed by 2,3,4,5-tetrahydropyridine-2,6-dicarboxylate N-succinyltransferase: BOH66_07420.
(6) N-Succinyl-2-L-amino-6-oxoheptanedioate => N-Succinyl-LL-2,6-diaminoheptanedioate. N-Succinyl-LL-2,6-diaminoheptanedioate + 2-Oxoglutarate <=> N-Succinyl-2-L-amino-6-oxoheptanedioate + L-Glutamate (R04475, EC 2.6.1.17). Catalysed by acetylornithine/N-succinyldiaminopimelate aminotransferase: BOH66_11605; N-succinyldiaminopimelate aminotransferase: BOH66_07615.
(7) N-Succinyl-LL-2,6-diaminoheptanedioate => LL-2,6-Diaminoheptanedioate. N-Succinyl-LL-2,6-diaminoheptanedioate + H2O <=> Succinate + LL-2,6-Diaminoheptanedioate (R02734, EC 3.5.1.18). Catalysed by succinyl-diaminopimelate desuccinylase: BOH66_07425.
(8) LL-2,6-Diaminoheptanedioate <=> meso-2,6-Diaminoheptanedioate (R02735, EC 5.1.1.7). Catalysed by diaminopimelate epimerase: BOH66_11750.
(9) meso-2,6-Diaminoheptanedioate => L-Lysine. meso-2,6-Diaminoheptanedioate <=> L-Lysine + CO2 (R00451, EC 4.1.1.20). Catalysed by diaminopimelate decarboxylase: BOH66_12360.

[Methionine biosynthesis, aspartate => homoserine => methionine (module M00017, complete in this genome)]
(1) L-Aspartate => 4-Phospho-L-aspartate. Reaction R00480 (BOH66_05045), as in step 1 of module M00016.
(2) 4-Phospho-L-aspartate => L-Aspartate 4-semialdehyde. Reaction R02291 (BOH66_05050), as in step 2 of module M00016.
(3) L-Aspartate 4-semialdehyde => L-Homoserine. L-Homoserine + NAD+ <=> L-Aspartate 4-semialdehyde + NADH + H+ (R01773, EC 1.1.1.3). Catalysed by homoserine dehydrogenase: BOH66_12355. Alternatively: L-Homoserine + NADP+ <=> L-Aspartate 4-semialdehyde + NADPH + H+ (R01775, EC 1.1.1.3). Catalysed by homoserine dehydrogenase: BOH66_12355.
(4) L-Homoserine => O-Succinyl-L-homoserine. Succinyl-CoA + L-Homoserine <=> CoA + O-Succinyl-L-homoserine (R01777, EC 2.3.1.46). Catalysed by homoserine O-acetyltransferase/O-succinyltransferase: BOH66_12565.
(5) O-Succinyl-L-homoserine => L-Cystathionine. O-Succinyl-L-homoserine + L-Cysteine <=> L-Cystathionine + Succinate (R03260, EC 2.5.1.48). Catalysed by cystathionine gamma-synthase: BOH66_03560.
(6) From the product of step 3: L-Homoserine => O-Phospho-L-homoserine. ATP + L-Homoserine <=> ADP + O-Phospho-L-homoserine (R01771, EC 2.7.1.39). Catalysed by homoserine kinase: BOH66_12345.
(7) O-Phospho-L-homoserine => L-Cystathionine. Reaction R13363. No gene is listed for this step.
(8) L-Cystathionine => L-Homocysteine. L-Cystathionine + H2O <=> L-Homocysteine + Ammonia + Pyruvate (R01286, EC 4.4.1.13). Catalysed by cysteine-S-conjugate beta-lyase: BOH66_10660.
(9) L-Homocysteine => L-Methionine. 5-Methyltetrahydrofolate + L-Homocysteine <=> Tetrahydrofolate + L-Methionine (R00946, EC 2.1.1.13). Catalysed by 5-methyltetrahydrofolate--homocysteine methyltransferase: BOH66_04100. Alternatively: 5-Methyltetrahydropteroyltri-L-glutamate + L-Homocysteine <=> Tetrahydropteroyltri-L-glutamate + L-Methionine (R04405, EC 2.1.1.14). Catalysed by 5-methyltetrahydropteroyltriglutamate--homocysteine methyltransferase: BOH66_01645, BOH66_11725.

[Glycolysis, core module involving three-carbon compounds (module M00002, complete in this genome)]
(1) Glycerone phosphate <=> D-Glyceraldehyde 3-phosphate. D-Glyceraldehyde 3-phosphate <=> Glycerone phosphate (R01015, EC 5.3.1.1). Catalysed by triosephosphate isomerase (TIM): BOH66_10750.
(2) D-Glyceraldehyde 3-phosphate <=> 3-Phospho-D-glyceroyl phosphate. D-Glyceraldehyde 3-phosphate + Orthophosphate + NAD+ <=> 3-Phospho-D-glyceroyl phosphate + NADH + H+ (R01061, EC 1.2.1.12). Catalysed by glyceraldehyde 3-phosphate dehydrogenase (phosphorylating): BOH66_10760.
(3) 3-Phospho-D-glyceroyl phosphate <=> 3-Phospho-D-glycerate. ATP + 3-Phospho-D-glycerate <=> ADP + 3-Phospho-D-glyceroyl phosphate (R01512, EC 2.7.2.3). Catalysed by phosphoglycerate kinase: BOH66_10755.
(4) 3-Phospho-D-glycerate <=> 2-Phospho-D-glycerate. 2-Phospho-D-glycerate <=> 3-Phospho-D-glycerate (R01518, EC 5.4.2.11). Catalysed by 2,3-bisphosphoglycerate-dependent phosphoglycerate mutase: BOH66_05565.
(5) 2-Phospho-D-glycerate <=> Phosphoenolpyruvate. 2-Phospho-D-glycerate <=> Phosphoenolpyruvate + H2O (R00658, EC 4.2.1.11). Catalysed by enolase 1/2/3: BOH66_06970.
(6) Phosphoenolpyruvate => Pyruvate. ATP + Pyruvate <=> ADP + Phosphoenolpyruvate (R00200, EC 2.7.1.40). Catalysed by pyruvate kinase: BOH66_10260.

[Ornithine biosynthesis, glutamate => ornithine (module M00028, complete in this genome)]
(1) L-Glutamate => N-Acetyl-L-glutamate. Acetyl-CoA + L-Glutamate <=> CoA + N-Acetyl-L-glutamate (R00259, EC 2.3.1.1). Catalysed by amino-acid N-acetyltransferase: BOH66_15090; glutamate N-acetyltransferase / amino-acid N-acetyltransferase: BOH66_11615.
(2) N-Acetyl-L-glutamate => N-Acetyl-L-glutamate 5-phosphate. ATP + N-Acetyl-L-glutamate <=> ADP + N-Acetyl-L-glutamate 5-phosphate (R02649, EC 2.7.2.8). Catalysed by acetylglutamate kinase: BOH66_11610.
(3) N-Acetyl-L-glutamate 5-phosphate => N-Acetyl-L-glutamate 5-semialdehyde. N-Acetyl-L-glutamate 5-semialdehyde + Orthophosphate + NADP+ <=> N-Acetyl-L-glutamate 5-phosphate + NADPH + H+ (R03443, EC 1.2.1.38). Catalysed by N-acetyl-gamma-glutamyl-phosphate reductase: BOH66_11620.
(4) N-Acetyl-L-glutamate 5-semialdehyde => N-Acetylornithine. N-Acetylornithine + 2-Oxoglutarate <=> N-Acetyl-L-glutamate 5-semialdehyde + L-Glutamate (R02283, EC 2.6.1.11). Catalysed by acetylornithine/N-succinyldiaminopimelate aminotransferase: BOH66_11605.
(5) N-Acetylornithine => L-Ornithine. N-Acetylornithine + L-Glutamate <=> L-Ornithine + N-Acetyl-L-glutamate (R02282, EC 2.3.1.35). Catalysed by glutamate N-acetyltransferase / amino-acid N-acetyltransferase: BOH66_11615.

[Pentose phosphate pathway, non-oxidative phase, fructose-6P => ribose-5P (module M00007, complete in this genome)]
(1) D-Fructose 6-phosphate + D-Glyceraldehyde 3-phosphate <=> D-Erythrose 4-phosphate + D-Xylulose 5-phosphate (R01067, EC 2.2.1.1). Catalysed by transketolase: BOH66_10710.
(2) D-Erythrose 4-phosphate + D-Fructose 6-phosphate <=> Sedoheptulose 7-phosphate + D-Glyceraldehyde 3-phosphate. Sedoheptulose 7-phosphate + D-Glyceraldehyde 3-phosphate <=> D-Erythrose 4-phosphate + D-Fructose 6-phosphate (R08575, EC 2.2.1.2). Catalysed by transaldolase: BOH66_10715.
(3) Sedoheptulose 7-phosphate + D-Glyceraldehyde 3-phosphate <=> D-Ribose 5-phosphate + D-Xylulose 5-phosphate (R01641, EC 2.2.1.1). Catalysed by transketolase: BOH66_10710.
(4) D-Xylulose 5-phosphate <=> D-Ribulose 5-phosphate. D-Ribulose 5-phosphate <=> D-Xylulose 5-phosphate (R01529, EC 5.1.3.1). Catalysed by ribulose-phosphate 3-epimerase: BOH66_10195.
(5) D-Ribulose 5-phosphate <=> D-Ribose 5-phosphate. D-Ribose 5-phosphate <=> D-Ribulose 5-phosphate (R01056, EC 5.3.1.6). Catalysed by ribose 5-phosphate isomerase B: BOH66_09140.

[Serine biosynthesis, glycerate-3P => serine (module M00020, complete in this genome)]
(1) 3-Phospho-D-glycerate <=> 3-Phosphonooxypyruvate. 3-Phospho-D-glycerate + NAD+ <=> 3-Phosphonooxypyruvate + NADH + H+ (R01513, EC 1.1.1.95). Catalysed by D-3-phosphoglycerate dehydrogenase / 2-oxoglutarate reductase: BOH66_08170, BOH66_14815.
(2) 3-Phosphonooxypyruvate <=> O-Phospho-L-serine. O-Phospho-L-serine + 2-Oxoglutarate <=> 3-Phosphonooxypyruvate + L-Glutamate (R04173, EC 2.6.1.52). Catalysed by phosphoserine aminotransferase: BOH66_05730.
(3) O-Phospho-L-serine => L-Serine. O-Phospho-L-serine + H2O <=> L-Serine + Orthophosphate (R00582, EC 3.1.3.3). Catalysed by phosphoserine phosphatase: BOH66_10560.

[Citrate cycle, first carbon oxidation, oxaloacetate => 2-oxoglutarate (module M00010, complete in this genome)]
(1) Oxaloacetate + Acetyl-CoA => Citrate. Citrate + CoA <=> Acetyl-CoA + H2O + Oxaloacetate (R00351, EC 2.3.3.1). Catalysed by citrate synthase: BOH66_07405.
(2) Citrate => Isocitrate. Citrate <=> cis-Aconitate + H2O (R01325, EC 4.2.1.3). Catalysed by aconitate hydratase: acnA (BOH66_09825). Then: Isocitrate <=> cis-Aconitate + H2O (R01900, EC 4.2.1.3). Catalysed by aconitate hydratase: acnA. Alternatively: Citrate <=> Isocitrate (R01324, EC 4.2.1.3). Catalysed by aconitate hydratase: acnA.
(3) Isocitrate => 2-Oxoglutarate. Isocitrate + NADP+ <=> Oxalosuccinate + NADPH + H+ (R01899, EC 1.1.1.42). Catalysed by isocitrate dehydrogenase: BOH66_13420. Then: Oxalosuccinate <=> 2-Oxoglutarate + CO2 (R00268, EC 1.1.1.42). Catalysed by isocitrate dehydrogenase: BOH66_13420. Alternatively: Isocitrate + NADP+ <=> 2-Oxoglutarate + CO2 + NADPH + H+ (R00267, EC 1.1.1.42). Catalysed by isocitrate dehydrogenase: BOH66_13420.

[Proline biosynthesis, glutamate => proline (module M00015, complete in this genome)]
(1) L-Glutamate => L-Glutamyl 5-phosphate. ATP + L-Glutamate <=> ADP + L-Glutamyl 5-phosphate (R00239, EC 2.7.2.11). Catalysed by glutamate 5-kinase: BOH66_09300.
(2) L-Glutamyl 5-phosphate => L-Glutamate 5-semialdehyde. L-Glutamate 5-semialdehyde + Orthophosphate + NADP+ <=> L-Glutamyl 5-phosphate + NADPH + H+ (R03313, EC 1.2.1.41). Catalysed by glutamate-5-semialdehyde dehydrogenase: BOH66_09305.
(3) L-Glutamate 5-semialdehyde => (S)-1-Pyrroline-5-carboxylate. L-Glutamate 5-semialdehyde <=> (S)-1-Pyrroline-5-carboxylate + H2O (R03314). Non-enzymatic.
(4) (S)-1-Pyrroline-5-carboxylate => L-Proline. L-Proline + NADP+ <=> (S)-1-Pyrroline-5-carboxylate + NADPH + H+ (R01251, EC 1.5.1.2). Catalysed by pyrroline-5-carboxylate reductase: BOH66_03975.

[Arginine biosynthesis, ornithine => arginine (module M00844, complete in this genome)]
(1) Carbamoyl phosphate + L-Ornithine => L-Citrulline. Carbamoyl phosphate + L-Ornithine <=> Orthophosphate + L-Citrulline (R01398, EC 2.1.3.3). Catalysed by ornithine carbamoyltransferase: BOH66_11600.
(2) L-Citrulline + L-Aspartate => N-(L-Arginino)succinate. ATP + L-Citrulline + L-Aspartate <=> AMP + Diphosphate + N-(L-Arginino)succinate (R01954, EC 6.3.4.5). Catalysed by argininosuccinate synthase: BOH66_15905.
(3) N-(L-Arginino)succinate => L-Arginine + Fumarate. N-(L-Arginino)succinate <=> Fumarate + L-Arginine (R01086, EC 4.3.2.1). Catalysed by argininosuccinate lyase: BOH66_11590.

[Cysteine biosynthesis, serine => cysteine (module M00021, complete in this genome)]
(1) L-Serine => O-Acetyl-L-serine. L-Serine + Acetyl-CoA <=> O-Acetyl-L-serine + CoA (R00586, EC 2.3.1.30). Catalysed by serine O-acetyltransferase: BOH66_12330.
(2) O-Acetyl-L-serine + Hydrogen sulfide => L-Cysteine. O-Acetyl-L-serine + Hydrogen sulfide <=> L-Cysteine + Acetate (R00897, EC 2.5.1.47). Catalysed by cysteine synthase: BOH66_12320, BOH66_12325.

[Histidine biosynthesis, PRPP => histidine (module M00026, partly present)]
(1) 5-Phospho-alpha-D-ribose 1-diphosphate => 1-(5-Phospho-D-ribosyl)-ATP. 1-(5-Phospho-D-ribosyl)-ATP + Diphosphate <=> ATP + 5-Phospho-alpha-D-ribose 1-diphosphate (R01071, EC 2.4.2.17). Catalysed by ATP phosphoribosyltransferase: BOH66_10205.
(2) 1-(5-Phospho-D-ribosyl)-ATP => Phosphoribosyl-AMP. 1-(5-Phospho-D-ribosyl)-ATP + H2O <=> Phosphoribosyl-AMP + Diphosphate (R04035, EC 3.6.1.31). Catalysed by phosphoribosyl-ATP pyrophosphohydrolase: BOH66_10200.
(3) Phosphoribosyl-AMP => 5-(5-Phospho-D-ribosylaminoformimino)-1-(5-phosphoribosyl)-imidazole-4-carboxamide. Reaction R04037. No gene is listed for this step.
(4) 5-(5-Phospho-D-ribosylaminoformimino)-1-(5-phosphoribosyl)-imidazole-4-carboxamide <=> N-(5'-Phospho-D-1'-ribulosylformimino)-5-amino-1-(5''-phospho-D-ribosyl)-4-imidazolecarboxamide (R04640, EC 5.3.1.16). Catalysed by phosphoribosyl isomerase A: BOH66_11695.
(5) N-(5'-Phospho-D-1'-ribulosylformimino)-5-amino-1-(5''-phospho-D-ribosyl)-4-imidazolecarboxamide => D-erythro-1-(Imidazol-4-yl)glycerol 3-phosphate. N-(5'-Phospho-D-1'-ribulosylformimino)-5-amino-1-(5''-phospho-D-ribosyl)-4-imidazolecarboxamide + L-Glutamine <=> D-erythro-1-(Imidazol-4-yl)glycerol 3-phosphate + 1-(5'-Phosphoribosyl)-5-amino-4-imidazolecarboxamide + L-Glutamate (R04558, EC 4.3.2.10). Catalysed by imidazole glycerol-phosphate synthase subunit HisF: BOH66_10210; imidazole glycerol-phosphate synthase subunit HisH: BOH66_11700.
(6) D-erythro-1-(Imidazol-4-yl)glycerol 3-phosphate => 3-(Imidazol-4-yl)-2-oxopropyl phosphate. D-erythro-1-(Imidazol-4-yl)glycerol 3-phosphate <=> 3-(Imidazol-4-yl)-2-oxopropyl phosphate + H2O (R03457, EC 4.2.1.19). Catalysed by imidazoleglycerol-phosphate dehydratase: BOH66_11705.
(7) 3-(Imidazol-4-yl)-2-oxopropyl phosphate => L-Histidinol phosphate. L-Histidinol phosphate + 2-Oxoglutarate <=> 3-(Imidazol-4-yl)-2-oxopropyl phosphate + L-Glutamate (R03243, EC 2.6.1.9). Catalysed by histidinol-phosphate aminotransferase: BOH66_00875, BOH66_11710.
(8) L-Histidinol phosphate => L-Histidinol. L-Histidinol phosphate + H2O <=> L-Histidinol + Orthophosphate (R03013, EC 3.1.3.15). Catalysed by histidinol-phosphatase: BOH66_08040.
(9) L-Histidinol => L-Histidinal. L-Histidinol + NAD+ <=> L-Histidinal + NADH + H+ (R03012, EC 1.1.1.23). Catalysed by histidinol dehydrogenase: BOH66_10940.
(10) L-Histidinal => L-Histidine. L-Histidinal + H2O + NAD+ <=> L-Histidine + NADH + H+ (R01163, EC 1.1.1.23). Catalysed by histidinol dehydrogenase: BOH66_10940.

[Shikimate pathway, phosphoenolpyruvate + erythrose-4P => chorismate (module M00022, partly present)]
(1) Phosphoenolpyruvate + D-Erythrose 4-phosphate => 2-Dehydro-3-deoxy-D-arabino-heptonate 7-phosphate. Phosphoenolpyruvate + D-Erythrose 4-phosphate + H2O <=> 2-Dehydro-3-deoxy-D-arabino-heptonate 7-phosphate + Orthophosphate (R01826, EC 2.5.1.54). Catalysed by 3-deoxy-7-phosphoheptulonate synthase: BOH66_11080.
(2) 2-Dehydro-3-deoxy-D-arabino-heptonate 7-phosphate => 3-Dehydroquinate. 2-Dehydro-3-deoxy-D-arabino-heptonate 7-phosphate <=> 3-Dehydroquinate + Orthophosphate (R03083, EC 4.2.3.4). Catalysed by 3-dehydroquinate synthase: BOH66_10085.
(3) 3-Dehydroquinate => 3-Dehydroshikimate. 3-Dehydroquinate <=> 3-Dehydroshikimate + H2O (R03084, EC 4.2.1.10). Catalysed by 3-dehydroquinate dehydratase II: BOH66_10105.
(4) 3-Dehydroshikimate => Shikimate. Reaction R02413. No gene is listed for this step.
(5) Shikimate => Shikimate 3-phosphate. ATP + Shikimate <=> ADP + Shikimate 3-phosphate (R02412, EC 2.7.1.71). Catalysed by shikimate kinase: BOH66_10080.
(6) Shikimate 3-phosphate => 5-O-(1-Carboxyvinyl)-3-phosphoshikimate. Phosphoenolpyruvate + Shikimate 3-phosphate <=> Orthophosphate + 5-O-(1-Carboxyvinyl)-3-phosphoshikimate (R03460, EC 2.5.1.19). Catalysed by 3-phosphoshikimate 1-carboxyvinyltransferase: BOH66_12630.
(7) 5-O-(1-Carboxyvinyl)-3-phosphoshikimate => Chorismate. 5-O-(1-Carboxyvinyl)-3-phosphoshikimate <=> Chorismate + Orthophosphate (R01714, EC 4.2.3.5). Catalysed by chorismate synthase: BOH66_10075.

[Tryptophan biosynthesis, chorismate => tryptophan (module M00023, partly present)]
(1) Chorismate => Anthranilate. Reaction R00985 or R00986. No gene is listed for this step.
(2) Anthranilate => N-(5-Phospho-D-ribosyl)anthranilate. N-(5-Phospho-D-ribosyl)anthranilate + Diphosphate <=> Anthranilate + 5-Phospho-alpha-D-ribose 1-diphosphate (R01073, EC 2.4.2.18). Catalysed by anthranilate phosphoribosyltransferase: BOH66_10860.
(3) N-(5-Phospho-D-ribosyl)anthranilate <=> 1-(2-Carboxyphenylamino)-1-deoxy-D-ribulose 5-phosphate (R03509, EC 5.3.1.24). Catalysed by phosphoribosyl isomerase A: BOH66_11695.
(4) 1-(2-Carboxyphenylamino)-1-deoxy-D-ribulose 5-phosphate => Indoleglycerol phosphate. 1-(2-Carboxyphenylamino)-1-deoxy-D-ribulose 5-phosphate <=> Indoleglycerol phosphate + CO2 + H2O (R03508, EC 4.1.1.48). Catalysed by indole-3-glycerol phosphate synthase: BOH66_10230.
(5) Indoleglycerol phosphate => L-Tryptophan. L-Serine + Indoleglycerol phosphate <=> L-Tryptophan + D-Glyceraldehyde 3-phosphate + H2O (R02722, EC 4.2.1.20). Catalysed by tryptophan synthase alpha chain: BOH66_10240; tryptophan synthase beta chain: BOH66_10235.

[Phenylalanine biosynthesis, chorismate => phenylpyruvate => phenylalanine (module M00024, partly present)]
(1) Chorismate <=> Prephenate (R01715, EC 5.4.99.5). Catalysed by chorismate mutase: BOH66_15880.
(2) Prephenate => Phenylpyruvate. Prephenate <=> Phenylpyruvate + H2O + CO2 (R01373, EC 4.2.1.51). Catalysed by prephenate dehydratase: BOH66_02380.
(3) Phenylpyruvate => L-Phenylalanine. L-Phenylalanine + 2-Oxoglutarate <=> Phenylpyruvate + L-Glutamate (R00694, EC 2.6.1.1, 2.6.1.9). Catalysed by aspartate aminotransferase: BOH66_04420; histidinol-phosphate aminotransferase: BOH66_00875, BOH66_11710.

[Tyrosine biosynthesis, chorismate => HPP => tyrosine (module M00025, partly present)]
(1) Chorismate => Prephenate. Reaction R01715 (BOH66_15880), as in step 1 of module M00024.
(2) Prephenate => 3-(4-Hydroxyphenyl)pyruvate. Prephenate + NAD+ <=> 3-(4-Hydroxyphenyl)pyruvate + CO2 + NADH + H+ (R01728, EC 1.3.1.12). Catalysed by prephenate dehydrogenase: BOH66_11455.
(3) 3-(4-Hydroxyphenyl)pyruvate => L-Tyrosine. L-Tyrosine + 2-Oxoglutarate <=> 3-(4-Hydroxyphenyl)pyruvate + L-Glutamate (R00734, EC 2.6.1.1, 2.6.1.9). Catalysed by aspartate aminotransferase: BOH66_04420; histidinol-phosphate aminotransferase: BOH66_00875, BOH66_11710.

[Isoleucine biosynthesis, pyruvate => 2-oxobutanoate (module M00535, partly present)]
(1) Pyruvate => (R)-2-Methylmalate. Reaction R07399. No gene is listed for this step.
(2) (R)-2-Methylmalate => 2-Methylmaleate. (R)-2-Methylmalate <=> 2-Methylmaleate + H2O (R03896, EC 4.2.1.35). Catalysed by 3-isopropylmalate/(R)-2-methylmalate dehydratase large subunit: BOH66_08640; 3-isopropylmalate/(R)-2-methylmalate dehydratase small subunit: BOH66_08645.
(3) 2-Methylmaleate => D-erythro-3-Methylmalate. 2-Methylmaleate + H2O <=> D-erythro-3-Methylmalate (R03898, EC 4.2.1.35). Catalysed by 3-isopropylmalate/(R)-2-methylmalate dehydratase large subunit: BOH66_08640; 3-isopropylmalate/(R)-2-methylmalate dehydratase small subunit: BOH66_08645.
(4) D-erythro-3-Methylmalate => 2-Oxobutanoate. 2-Oxobutanoate + CO2 + NADH + H+ <=> D-erythro-3-Methylmalate + NAD+ (R00994, EC 1.1.1.85). Catalysed by 3-isopropylmalate dehydrogenase: BOH66_08185.

[Formaldehyde assimilation, ribulose monophosphate pathway (module M00345, partly present)]
(1) D-Ribulose 5-phosphate + Formaldehyde <=> D-arabino-Hex-3-ulose 6-phosphate. Reaction R05338. No gene is listed for this step.
(2) D-arabino-Hex-3-ulose 6-phosphate <=> D-Fructose 6-phosphate. Reaction R05339. No gene is listed for this step.
(3) D-Fructose 6-phosphate <=> D-Fructose 1,6-bisphosphate. ATP + D-Fructose 6-phosphate <=> ADP + D-Fructose 1,6-bisphosphate (R00756, EC 2.7.1.11). Catalysed by ATP-dependent phosphofructokinase / diphosphate-dependent phosphofructokinase: BOH66_12015.
(4) D-Fructose 1,6-bisphosphate <=> D-Glyceraldehyde 3-phosphate. D-Fructose 1,6-bisphosphate <=> Glycerone phosphate + D-Glyceraldehyde 3-phosphate (R01068, EC 4.1.2.13). Catalysed by fructose-bisphosphate aldolase, class II: BOH66_07175.

[Further reactions]
* L-Threonine => 2-Oxobutanoate. L-Threonine <=> 2-Oxobutanoate + Ammonia (R00996, EC 4.3.1.19). Catalysed by threonine dehydratase: BOH66_07090.
* L-Methionine => S-Adenosyl-L-methionine. Orthophosphate + Diphosphate + S-Adenosyl-L-methionine <=> ATP + L-Methionine + H2O (R00177, EC 2.5.1.6). Catalysed by S-adenosylmethionine synthetase: BOH66_10175.
* L-Arginine => L-Ornithine + Urea. L-Arginine + H2O <=> L-Ornithine + Urea (R00551, EC 3.5.3.1). Catalysed by arginase: BOH66_12465.
* O-Phospho-L-homoserine => L-Threonine. O-Phospho-L-homoserine + H2O <=> L-Threonine + Orthophosphate (R01466, EC 4.2.3.1). Catalysed by threonine synthase: BOH66_12350.
* L-Arogenate => L-Phenylalanine. L-Arogenate <=> L-Phenylalanine + H2O + CO2 (R00691, EC 4.2.1.51). Catalysed by prephenate dehydratase: BOH66_02380.
* L-Serine + L-Homocysteine => L-Cystathionine. L-Serine + L-Homocysteine <=> L-Cystathionine + H2O (R01290, EC 4.2.1.22). Catalysed by cystathionine beta-synthase: BOH66_03555.
* D-Ribose 5-phosphate => 5-Phospho-alpha-D-ribose 1-diphosphate. ATP + D-Ribose 5-phosphate <=> AMP + 5-Phospho-alpha-D-ribose 1-diphosphate (R01049, EC 2.7.6.1). Catalysed by ribose-phosphate pyrophosphokinase: BOH66_06825.
* Pyruvate => Oxaloacetate. ATP + Pyruvate + HCO3- <=> ADP + Orthophosphate + Oxaloacetate (R00344, EC 6.4.1.1). Catalysed by pyruvate carboxylase: BOH66_11110.
* 3-Methyl-2-oxobutanoic acid => alpha-Isopropylmalate. alpha-Isopropylmalate + CoA <=> Acetyl-CoA + 3-Methyl-2-oxobutanoic acid + H2O (R01213, EC 2.3.3.13). Catalysed by 2-isopropylmalate synthase: BOH66_09465.
* alpha-Isopropylmalate => (2R,3S)-3-Isopropylmalate. (2R,3S)-3-Isopropylmalate <=> alpha-Isopropylmalate (R10170, EC 4.2.1.33). Catalysed by 3-isopropylmalate/(R)-2-methylmalate dehydratase large subunit: BOH66_08640; 3-isopropylmalate/(R)-2-methylmalate dehydratase small subunit: BOH66_08645.
* (2R,3S)-3-Isopropylmalate => 4-Methyl-2-oxopentanoate. (2R,3S)-3-Isopropylmalate + NAD+ <=> 4-Methyl-2-oxopentanoate + CO2 + NADH + H+ (R10052, EC 1.1.1.85). Catalysed by 3-isopropylmalate dehydrogenase: BOH66_08185.
* L-Aspartate <=> Oxaloacetate. L-Aspartate + 2-Oxoglutarate <=> Oxaloacetate + L-Glutamate (R00355, EC 2.6.1.1). Catalysed by aspartate aminotransferase: BOH66_04420.
* L-Glutamate => L-Glutamine. ATP + L-Glutamate + Ammonia <=> ADP + Orthophosphate + L-Glutamine (R00253, EC 6.3.1.2). Catalysed by glutamine synthetase: BOH66_09700, BOH66_09710.
* L-Glutamine => L-Glutamate. 2 L-Glutamate + NADP+ <=> L-Glutamine + 2-Oxoglutarate + NADPH + H+ (R00114, EC 1.4.1.13). Catalysed by glutamate synthase (NADPH) large chain: BOH66_10250; glutamate synthase (NADPH) small chain: gltD (BOH66_10255).
* L-Threonine <=> Glycine. L-Threonine <=> Glycine + Acetaldehyde (R00751, EC 4.1.2.48). Catalysed by threonine aldolase: BOH66_14475.
* Glycine <=> L-Serine. 5,10-Methylenetetrahydrofolate + Glycine + H2O <=> Tetrahydrofolate + L-Serine (R00945, EC 2.1.2.1). Catalysed by glycine hydroxymethyltransferase: BOH66_13375.
* L-Serine => Pyruvate. L-Serine <=> Pyruvate + Ammonia (R00220, EC 4.3.1.17, 4.3.1.19). Catalysed by L-serine dehydratase: BOH66_03670; threonine dehydratase: BOH66_07090.
* 2-Oxoglutarate <=> L-Glutamate. L-Alanine + 2-Oxoglutarate <=> Pyruvate + L-Glutamate (R00258, EC 2.6.1.2). Catalysed by alanine-synthesizing transaminase: BOH66_12685.
* (S)-1-Pyrroline-5-carboxylate => L-Proline. L-Proline + NAD+ <=> (S)-1-Pyrroline-5-carboxylate + NADH + H+ (R01248, EC 1.5.1.2). Catalysed by pyrroline-5-carboxylate reductase: BOH66_03975.
* O-Phospho-L-serine => L-Cysteine. O-Phospho-L-serine + Hydrogen sulfide <=> L-Cysteine + Orthophosphate (R07274, EC 2.5.1.47). Catalysed by cysteine synthase: BOH66_12320, BOH66_12325.
* L-Histidinol => L-Histidine. L-Histidinol + 2 NAD+ + H2O <=> L-Histidine + 2 NADH + 2 H+ (R01158, EC 1.1.1.23). Catalysed by histidinol dehydrogenase: BOH66_10940.
* L-Leucine <=> 4-Methyl-2-oxopentanoate. L-Leucine + 2-Oxoglutarate <=> 4-Methyl-2-oxopentanoate + L-Glutamate (R01090, EC 2.6.1.42). Catalysed by branched-chain amino acid aminotransferase: BOH66_08190.

[Modules complete in this genome]
* Valine/isoleucine biosynthesis, pyruvate => valine / 2-oxobutanoate => isoleucine (M00019)
* Serine biosynthesis, glycerate-3P => serine (M00020)
* Cysteine biosynthesis, serine => cysteine (M00021)
* Ornithine biosynthesis, glutamate => ornithine (M00028)
* Citrate cycle, first carbon oxidation, oxaloacetate => 2-oxoglutarate (M00010)
* Glycolysis, core module involving three-carbon compounds (M00002)
* PRPP biosynthesis, ribose-5P => PRPP (M00005)
* Pentose phosphate pathway, non-oxidative phase, fructose-6P => ribose-5P (M00007)
* Proline biosynthesis, glutamate => proline (M00015)
* Lysine biosynthesis, succinyl-DAP pathway, aspartate => lysine (M00016)
* Methionine biosynthesis, aspartate => homoserine => methionine (M00017)
* Threonine biosynthesis, aspartate => homoserine => threonine (M00018)
* Isoleucine biosynthesis, threonine => 2-oxobutanoate => isoleucine (M00570)
* Leucine biosynthesis, 2-oxoisovalerate => 2-oxoisocaproate (M00432)
* Arginine biosynthesis, ornithine => arginine (M00844)
